One subsystem of 1321820.5 (emmamglass/ProbioticsAndWomensHealth), a genome-scale metabolic model of Gemella bergeri ATCC 700627: 4 reactions and 6 genes.
The model file names no subsystems; reactions are grouped by the subsystem or pathway that their identifiers have in BiGG, VMH, KEGG or MetaCyc, so a group may be only a fragment of its pathway.
Gene identifiers with a prefix, such as got:AXE85_02980, appear to be sequence matches in KEGG and can belong to other species.

1. ATP:carbamate phosphotransferase, EC 2.7.2.2
   Carbamate + ATP <-> ADP + Carbamoylphosphate  (cytosol)
   Genes: got:AXE85_02980 or got:AXE85_02985 or haxi:HAALTHF_04080n

2. ammonium-hydroxide:NADP+ oxidoreductase, EC 1.7.1.4
   Nitrite + 3 NADH + 4 H+ -> NH4OH + H2O + 3 NAD  (cytosol)
   Genes: tma:TM0754 or hpk:Hprae_0884

3. reduced ferredoxin:dinitrogen oxidoreductase (ATP-hydrolysing), EC 1.18.6.1
   N2 + 16 H2O + 16 ATP + 8 Reducedferredoxin <-> H2 + 16 ADP + 16 Phosphate + 2 NH3 + 6 H+ + 8 Oxidizedferredoxin  (cytosol)
   Genes: ctyk:CTK_C15030

4. Ammonia:ferredoxin oxidoreductase, EC 1.7.7.1
   2 H2O + NH3 + 6 Oxidizedferredoxin <-> 7 H+ + Nitrite + 6 Reducedferredoxin  (cytosol)

Subsystem: Nitrogen metabolism